# Lysine biosynthesis - Lactobacillus johnsonii NCC 533
KEGG pathway ljo00300
Organism: Lactobacillus johnsonii NCC 533 (Prokaryotes > Bacteria > Bacilli > Lactobacillus)
The steps and any description are KEGG's general ones. This genome's genes are matched to them by orthology.
Class: Metabolism > Amino acid metabolism

Reactions
- N-Acetyl-L-2-amino-6-oxopimelate => N6-Acetyl-LL-2,6-diaminoheptanedioate. N6-Acetyl-LL-2,6-diaminoheptanedioate + 2-Oxoglutarate <=> N-Acetyl-L-2-amino-6-oxopimelate + L-Glutamate (R04467, EC 2.6.1.-). Catalysed by aminotransferase: LJ_1390.
- meso-2,6-Diaminoheptanedioate => UDP-N-acetylmuramoyl-L-alanyl-gamma-D-glutamyl-meso-2,6-diaminopimelate. ATP + UDP-N-acetylmuramoyl-L-alanyl-D-glutamate + meso-2,6-Diaminoheptanedioate <=> ADP + Orthophosphate + UDP-N-acetylmuramoyl-L-alanyl-gamma-D-glutamyl-meso-2,6-diaminopimelate (R02788, EC 6.3.2.13). Catalysed by UDP-N-acetylmuramoyl-L-alanyl-D-glutamate--2,6-diaminopimelate ligase: LJ_0565.
- UDP-N-acetylmuramoyl-L-alanyl-gamma-D-glutamyl-meso-2,6-diaminopimelate => UDP-N-acetylmuramoyl-L-alanyl-D-glutamyl-6-carboxy-L-lysyl-D-alanyl-D-alanine. ATP + UDP-N-acetylmuramoyl-L-alanyl-gamma-D-glutamyl-meso-2,6-diaminopimelate + D-Alanyl-D-alanine <=> ADP + Orthophosphate + UDP-N-acetylmuramoyl-L-alanyl-D-glutamyl-6-carboxy-L-lysyl-D-alanyl-D-alanine (R04617, EC 6.3.2.10). Catalysed by UDP-N-acetylmuramoyl-tripeptide--D-alanyl-D-alanine ligase: LJ_0269.
